Pathway: Biosynthesis of cofactors - Bacillus cereus FT9
KEGG pathway bcef01240
Organism: Bacillus cereus FT9 (Prokaryotes > Bacteria > Bacilli > Bacillus)
Derived from the reference map by orthology, which does not show that the pathway is active here.
Class: Pathway map

Pyrimidine ribonucleotide biosynthesis, UMP => UDP/UTP,CDP/CTP (module M00052, complete in this genome):
1) UMP <=> UDP. ATP + UMP <=> ADP + UDP (R00158, EC 2.7.4.22). Catalysed by uridylate kinase: BcrFT9_02951.
2) UDP <=> UTP. ATP + UDP <=> ADP + UTP (R00156, EC 2.7.4.6). Catalysed by nucleoside-diphosphate kinase: BcrFT9_01290.
3) UTP => CTP. ATP + UTP + Ammonia <=> ADP + Orthophosphate + CTP (R00571, EC 6.3.4.2). Catalysed by CTP synthase: BcrFT9_04286. Alternatively: ATP + UTP + L-Glutamine + H2O <=> ADP + Orthophosphate + CTP + L-Glutamate (R00573, EC 6.3.4.2). Catalysed by CTP synthase: BcrFT9_04286.
4) CTP <=> CDP. ATP + CDP <=> ADP + CTP (R00570, EC 2.7.4.6). Catalysed by nucleoside-diphosphate kinase: BcrFT9_01290.

Pantothenate biosynthesis, valine/L-aspartate => pantothenate (module M00119, complete in this genome):
1) L-Valine <=> 3-Methyl-2-oxobutanoic acid. L-Valine + 2-Oxoglutarate <=> 3-Methyl-2-oxobutanoic acid + L-Glutamate (R01214, EC 2.6.1.42). Catalysed by branched-chain amino acid aminotransferase: BcrFT9_01182, BcrFT9_01522.
2) 3-Methyl-2-oxobutanoic acid => 2-Dehydropantoate. 5,10-Methylenetetrahydrofolate + 3-Methyl-2-oxobutanoic acid + H2O <=> Tetrahydrofolate + 2-Dehydropantoate (R01226, EC 2.1.2.11). Catalysed by 3-methyl-2-oxobutanoate hydroxymethyltransferase: BcrFT9_01309.
3) 2-Dehydropantoate => (R)-Pantoate. (R)-Pantoate + NADP+ <=> 2-Dehydropantoate + NADPH + H+ (R02472, EC 1.1.1.169). Catalysed by 2-dehydropantoate 2-reductase: BcrFT9_03038.
4) New starting compound: L-Aspartate => beta-Alanine. L-Aspartate <=> beta-Alanine + CO2 (R00489, EC 4.1.1.11). Catalysed by aspartate 1-decarboxylase: BcrFT9_01311.
5) (R)-Pantoate + beta-Alanine => Pantothenate. ATP + (R)-Pantoate + beta-Alanine <=> AMP + Diphosphate + Pantothenate (R02473, EC 6.3.2.1). Catalysed by pantoate--beta-alanine ligase: BcrFT9_01310.

Coenzyme A biosynthesis, pantothenate => CoA (module M00120, complete in this genome):
1) Pantothenate => D-4'-Phosphopantothenate. ATP + Pantothenate <=> ADP + D-4'-Phosphopantothenate (R03018, EC 2.7.1.33). Catalysed by type III pantothenate kinase: BcrFT9_00071.
2) D-4'-Phosphopantothenate => (R)-4'-Phosphopantothenoyl-L-cysteine. CTP + D-4'-Phosphopantothenate + L-Cysteine <=> CMP + Diphosphate + (R)-4'-Phosphopantothenoyl-L-cysteine (R04231, EC 6.3.2.5). Catalysed by phosphopantothenoylcysteine decarboxylase / phosphopantothenate---cysteine ligase: BcrFT9_02994.
3) (R)-4'-Phosphopantothenoyl-L-cysteine => Pantetheine 4'-phosphate. (R)-4'-Phosphopantothenoyl-L-cysteine <=> Pantetheine 4'-phosphate + CO2 (R03269, EC 4.1.1.36). Catalysed by phosphopantothenoylcysteine decarboxylase / phosphopantothenate---cysteine ligase: BcrFT9_02994.
4) Pantetheine 4'-phosphate => Dephospho-CoA. ATP + Pantetheine 4'-phosphate <=> Diphosphate + Dephospho-CoA (R03035, EC 2.7.7.3). Catalysed by pantetheine-phosphate adenylyltransferase: BcrFT9_03047.
5) Dephospho-CoA => CoA. ATP + Dephospho-CoA <=> ADP + CoA (R00130, EC 2.7.1.24). Catalysed by dephospho-CoA kinase: BcrFT9_03631.

Adenine ribonucleotide biosynthesis, IMP => ADP,ATP (module M00049, complete in this genome):
1) IMP => N6-(1,2-Dicarboxyethyl)-AMP. GTP + IMP + L-Aspartate <=> GDP + Orthophosphate + N6-(1,2-Dicarboxyethyl)-AMP (R01135, EC 6.3.4.4). Catalysed by adenylosuccinate synthase: BcrFT9_04403.
2) N6-(1,2-Dicarboxyethyl)-AMP => AMP. N6-(1,2-Dicarboxyethyl)-AMP <=> Fumarate + AMP (R01083, EC 4.3.2.2). Catalysed by adenylosuccinate lyase: BcrFT9_00304.
3) AMP => ADP. ATP + AMP <=> 2 ADP (R00127, EC 2.7.4.3). Catalysed by adenylate kinase: BcrFT9_00135.
4) ADP => ATP. ATP + NDP <=> ADP + Nucleoside triphosphate (R00331, EC 2.7.4.6). Catalysed by nucleoside-diphosphate kinase: BcrFT9_01290.

Lipoic acid biosynthesis, animals and bacteria, octanoyl-ACP => dihydrolipoyl-H => dihydrolipoyl-E2 (module M00883, complete in this genome):
1) Octanoyl-[acp] => [Glycine cleavage system H]-N6-octanoyl-L-lysine. Octanoyl-[acp] + Glycine cleavage system H <=> [Glycine cleavage system H]-N6-octanoyl-L-lysine + Acyl-carrier protein (R12428, EC 2.3.1.181). Catalysed by lipoyl(octanoyl) transferase: BcrFT9_03306.
2) [Glycine cleavage system H]-N6-octanoyl-L-lysine => Dihydrolipoylprotein. [Glycine cleavage system H]-N6-octanoyl-L-lysine + [Fe-S] cluster scaffold protein carrying a [4Fe-4S]2+ cluster + 2 S-Adenosyl-L-methionine + 2 Reduced [2Fe-2S] ferredoxin + 8 H+ <=> Dihydrolipoylprotein + [Fe-S] cluster scaffold protein + 2 Hydrogen sulfide + 4 Fe2+ + 2 L-Methionine + 2 5'-Deoxyadenosine + 2 Oxidized [2Fe-2S] ferredoxin (R12424, EC 2.8.1.8). Catalysed by lipoyl synthase: BcrFT9_03966.
3) Dihydrolipoylprotein => Enzyme N6-(dihydrolipoyl)lysine. Dihydrolipoylprotein + Lipoyl-carrier protein E2 <=> Glycine cleavage system H + Enzyme N6-(dihydrolipoyl)lysine (R12432, EC 2.3.1.204). Catalysed by lipoyl-[GcvH]:protein N-lipoyltransferase: BcrFT9_04324.

Heme biosynthesis, plants and bacteria, glutamate => heme (module M00121, partly present):
1) L-Glutamate => L-Glutamyl-tRNA(Glu). tRNA(Glu) + L-Glutamate + ATP <=> L-Glutamyl-tRNA(Glu) + Diphosphate + AMP (R05578, EC 6.1.1.24). Catalysed by nondiscriminating glutamyl-tRNA synthetase: BcrFT9_00094.
2) L-Glutamyl-tRNA(Glu) => (S)-4-Amino-5-oxopentanoate. L-Glutamyl-tRNA(Glu) + NADPH + H+ <=> (S)-4-Amino-5-oxopentanoate + tRNA(Glu) + NADP+ (R04109, EC 1.2.1.70). Catalysed by glutamyl-tRNA reductase: BcrFT9_03530.
3) (S)-4-Amino-5-oxopentanoate => 5-Aminolevulinate. 5-Aminolevulinate <=> (S)-4-Amino-5-oxopentanoate (R02272, EC 5.4.3.8). Catalysed by glutamate-1-semialdehyde 2,1-aminomutase: BcrFT9_00488, BcrFT9_03526.
4) 5-Aminolevulinate => Porphobilinogen. Reaction R00036. No gene is listed for this step.
5) Porphobilinogen => Hydroxymethylbilane. 4 Porphobilinogen + H2O <=> Hydroxymethylbilane + 4 Ammonia (R00084, EC 2.5.1.61). Catalysed by hydroxymethylbilane synthase: BcrFT9_03528.
6) Hydroxymethylbilane => Uroporphyrinogen III. Hydroxymethylbilane <=> Uroporphyrinogen III + H2O (R03165, EC 4.2.1.75). Catalysed by uroporphyrinogen-III synthase: BcrFT9_03527.
7) Uroporphyrinogen III => Coproporphyrinogen III. Uroporphyrinogen III <=> Coproporphyrinogen III + 4 CO2 (R03197, EC 4.1.1.37). Catalysed by uroporphyrinogen decarboxylase: BcrFT9_00923.
8) Coproporphyrinogen III => Protoporphyrinogen IX. Coproporphyrinogen III + 2 S-Adenosyl-L-methionine <=> Protoporphyrinogen IX + 2 CO2 + 2 L-Methionine + 2 5'-Deoxyadenosine (R06895, EC 1.3.98.3). Catalysed by oxygen-independent coproporphyrinogen III oxidase: BcrFT9_03395.
9) Protoporphyrinogen IX => Protoporphyrin. Protoporphyrinogen IX + 3 Oxygen <=> Protoporphyrin + 3 Hydrogen peroxide (R03222, EC 1.3.3.4). Catalysed by protoporphyrinogen/coproporphyrinogen III oxidase: BcrFT9_00925, BcrFT9_01922.
10) Protoporphyrin => Heme. Protoporphyrin + Fe2+ <=> Heme + 2 H+ (R00310, EC 4.98.1.1). Catalysed by protoporphyrin/coproporphyrin ferrochelatase: BcrFT9_00924.

Pimeloyl-ACP biosynthesis, BioC-BioH pathway, malonyl-ACP => pimeloyl-ACP (module M00572, partly present):
1) Malonyl-[acyl-carrier protein] => Malonyl-[acp] methyl ester. Reaction R09543. No gene is listed for this step.
2) Malonyl-[acp] methyl ester => 3-Ketoglutaryl-[acp] methyl ester. Malonyl-[acp] methyl ester + Malonyl-[acyl-carrier protein] <=> 3-Ketoglutaryl-[acp] methyl ester + CO2 + Acyl-carrier protein (R10115, EC 2.3.1.179). Catalysed by 3-oxoacyl-[acyl-carrier-protein] synthase II: BcrFT9_01013.
3) 3-Ketoglutaryl-[acp] methyl ester => 3-Hydroxyglutaryl-[acp] methyl ester. 3-Ketoglutaryl-[acp] methyl ester + NADPH + H+ <=> 3-Hydroxyglutaryl-[acp] methyl ester + NADP+ (R10116, EC 1.1.1.100). Catalysed by 3-oxoacyl-[acyl-carrier protein] reductase: BcrFT9_00191, BcrFT9_02913, BcrFT9_02976, BcrFT9_03668.
4) 3-Hydroxyglutaryl-[acp] methyl ester => Enoylglutaryl-[acp] methyl ester. 3-Hydroxyglutaryl-[acp] methyl ester <=> Enoylglutaryl-[acp] methyl ester + H2O (R10117, EC 4.2.1.59). Catalysed by 3-hydroxyacyl-[acyl-carrier-protein] dehydratase: BcrFT9_04229.
5) Enoylglutaryl-[acp] methyl ester => Glutaryl-[acp] methyl ester. Enoylglutaryl-[acp] methyl ester + NADPH + H+ <=> Glutaryl-[acp] methyl ester + NADP+ (R10118, EC 1.3.1.10). Catalysed by enoyl-[acyl-carrier protein] reductase I: fabI (BcrFT9_01045).
6) Glutaryl-[acp] methyl ester => 3-Ketopimeloyl-[acp] methyl ester. Glutaryl-[acp] methyl ester + Malonyl-[acyl-carrier protein] <=> 3-Ketopimeloyl-[acp] methyl ester + CO2 + Acyl-carrier protein (R10119, EC 2.3.1.179). Catalysed by 3-oxoacyl-[acyl-carrier-protein] synthase II: BcrFT9_01013.
7) 3-Ketopimeloyl-[acp] methyl ester => 3-Hydroxypimeloyl-[acp] methyl ester. 3-Ketopimeloyl-[acp] methyl ester + NADPH + H+ <=> 3-Hydroxypimeloyl-[acp] methyl ester + NADP+ (R10120, EC 1.1.1.100). Catalysed by 3-oxoacyl-[acyl-carrier protein] reductase: BcrFT9_00191, BcrFT9_02913, BcrFT9_02976, BcrFT9_03668.
8) 3-Hydroxypimeloyl-[acp] methyl ester => Enoylpimeloyl-[acp] methyl ester. 3-Hydroxypimeloyl-[acp] methyl ester <=> Enoylpimeloyl-[acp] methyl ester + H2O (R10121, EC 4.2.1.59). Catalysed by 3-hydroxyacyl-[acyl-carrier-protein] dehydratase: BcrFT9_04229.
9) Enoylpimeloyl-[acp] methyl ester => Pimeloyl-[acyl-carrier protein] methyl ester. Enoylpimeloyl-[acp] methyl ester + NADPH + H+ <=> Pimeloyl-[acyl-carrier protein] methyl ester + NADP+ (R10122, EC 1.3.1.10). Catalysed by enoyl-[acyl-carrier protein] reductase I: fabI.
10) Pimeloyl-[acyl-carrier protein] methyl ester => Pimeloyl-[acyl-carrier protein]. Reaction R09725. No gene is listed for this step.

Thiamine biosynthesis, prokaryotes, AIR (+ DXP/glycine) => TMP/TPP (module M00895, partly present):
1) Sulfur-carrier protein => Adenylyl-[sulfur-carrier protein]. Sulfur-carrier protein + ATP <=> Adenylyl-[sulfur-carrier protein] + Diphosphate (R07459, EC 2.7.7.73). Catalysed by sulfur carrier protein ThiS adenylyltransferase: BcrFT9_00682.
2) Adenylyl-[sulfur-carrier protein] => Thiocarboxy-[sulfur-carrier protein]. [Enzyme]-S-sulfanylcysteine + Adenylyl-[sulfur-carrier protein] + Reduced acceptor <=> AMP + Thiocarboxy-[sulfur-carrier protein] + [Enzyme]-cysteine + Acceptor (R07461, EC 2.8.1.4). Catalysed by tRNA uracil 4-sulfurtransferase: BcrFT9_03684.
3) New starting compound: Glycine => Iminoglycine. Glycine + Oxygen <=> Iminoglycine + Hydrogen peroxide (R07463, EC 1.4.3.19). Catalysed by glycine oxidase: BcrFT9_00679.
4) 1-Deoxy-D-xylulose 5-phosphate + Iminoglycine + Thiocarboxy-[sulfur-carrier protein] => 2-[(2R,5Z)-2-Carboxy-4-methylthiazol-5(2H)-ylidene]ethyl phosphate. 1-Deoxy-D-xylulose 5-phosphate + Iminoglycine + Thiocarboxy-[sulfur-carrier protein] <=> 2-[(2R,5Z)-2-Carboxy-4-methylthiazol-5(2H)-ylidene]ethyl phosphate + Sulfur-carrier protein + 2 H2O (R10247, EC 2.8.1.10). Catalysed by thiazole synthase: BcrFT9_00681.
5) 2-[(2R,5Z)-2-Carboxy-4-methylthiazol-5(2H)-ylidene]ethyl phosphate <=> 2-(2-Carboxy-4-methylthiazol-5-yl)ethyl phosphate (R09977, EC 5.3.99.10). Catalysed by thiazole tautomerase (transcriptional regulator TenI): BcrFT9_00678.
6) New starting compound: Aminoimidazole ribotide => 4-Amino-2-methyl-5-(phosphooxymethyl)pyrimidine. Aminoimidazole ribotide + S-Adenosyl-L-methionine <=> 4-Amino-2-methyl-5-(phosphooxymethyl)pyrimidine + 5'-Deoxyadenosine + L-Methionine + Formate + CO (R03472, EC 4.1.99.17). Catalysed by phosphomethylpyrimidine synthase: BcrFT9_04182.
7) 4-Amino-2-methyl-5-(phosphooxymethyl)pyrimidine => 4-Amino-5-hydroxymethyl-2-methylpyrimidine diphosphate. ATP + 4-Amino-2-methyl-5-(phosphooxymethyl)pyrimidine <=> ADP + 4-Amino-5-hydroxymethyl-2-methylpyrimidine diphosphate (R04509, EC 2.7.4.7). Catalysed by hydroxymethylpyrimidine/phosphomethylpyrimidine kinase: BcrFT9_00683.
8) 4-Amino-5-hydroxymethyl-2-methylpyrimidine diphosphate + 2-(2-Carboxy-4-methylthiazol-5-yl)ethyl phosphate => Thiamin monophosphate. 4-Amino-5-hydroxymethyl-2-methylpyrimidine diphosphate + 2-(2-Carboxy-4-methylthiazol-5-yl)ethyl phosphate <=> Thiamin monophosphate + Diphosphate + CO2 (R10712, EC 2.5.1.3). Catalysed by thiamine-phosphate pyrophosphorylase: BcrFT9_00411.
9) Thiamin monophosphate => Thiamin diphosphate. Reaction R00617. No gene is listed for this step.

Tetrahydrofolate biosynthesis, GTP => THF (module M00126, partly present):
1) GTP => Formamidopyrimidine nucleoside triphosphate. GTP + H2O <=> Formamidopyrimidine nucleoside triphosphate (R00428, EC 3.5.4.16). Catalysed by GTP cyclohydrolase IA: BcrFT9_01286.
2) Formamidopyrimidine nucleoside triphosphate => 2,5-Diaminopyrimidine nucleoside triphosphate. Formamidopyrimidine nucleoside triphosphate + H2O <=> 2,5-Diaminopyrimidine nucleoside triphosphate + Formate (R05046, EC 3.5.4.16). Catalysed by GTP cyclohydrolase IA: BcrFT9_01286.
3) 2,5-Diaminopyrimidine nucleoside triphosphate <=> 2,5-Diamino-6-(5'-triphosphoryl-3',4'-trihydroxy-2'-oxopentyl)-amino-4-oxopyrimidine (R05048, EC 3.5.4.16). Catalysed by GTP cyclohydrolase IA: BcrFT9_01286.
4) 2,5-Diamino-6-(5'-triphosphoryl-3',4'-trihydroxy-2'-oxopentyl)-amino-4-oxopyrimidine => 7,8-Dihydroneopterin 3'-triphosphate. 7,8-Dihydroneopterin 3'-triphosphate + H2O <=> 2,5-Diamino-6-(5'-triphosphoryl-3',4'-trihydroxy-2'-oxopentyl)-amino-4-oxopyrimidine (R04639, EC 3.5.4.16). Catalysed by GTP cyclohydrolase IA: BcrFT9_01286.
5) 7,8-Dihydroneopterin 3'-triphosphate => Dihydroneopterin phosphate. Reaction R04638. No gene is listed for this step.
6) Dihydroneopterin phosphate => 7,8-Dihydroneopterin. Reaction R04621. No gene is listed for this step.
* Alternative to steps 5-6: 7,8-Dihydroneopterin 3'-triphosphate => 7,8-Dihydroneopterin. 7,8-Dihydroneopterin 3'-triphosphate + 3 H2O <=> 7,8-Dihydroneopterin + 3 Orthophosphate (R04620, EC 3.1.3.1). Catalysed by alkaline phosphatase: BcrFT9_03419.
7) 7,8-Dihydroneopterin => 6-(Hydroxymethyl)-7,8-dihydropterin. 7,8-Dihydroneopterin <=> Glycolaldehyde + 6-(Hydroxymethyl)-7,8-dihydropterin (R03504, EC 4.1.2.25). Catalysed by 7,8-dihydroneopterin aldolase/epimerase/oxygenase: BcrFT9_00078.
8) 6-(Hydroxymethyl)-7,8-dihydropterin => 6-Hydroxymethyl-7,8-dihydropterin diphosphate. Reaction R03503. No gene is listed for this step.
9) From the product of step 7: 6-(Hydroxymethyl)-7,8-dihydropterin => Dihydropteroate. 6-(Hydroxymethyl)-7,8-dihydropterin + 4-Aminobenzoate <=> Dihydropteroate + H2O (R03066, EC 2.5.1.15). Catalysed by dihydropteroate synthase: BcrFT9_00077.
10) From the product of step 8: 6-Hydroxymethyl-7,8-dihydropterin diphosphate => Dihydropteroate. 6-Hydroxymethyl-7,8-dihydropterin diphosphate + 4-Aminobenzoate <=> Diphosphate + Dihydropteroate (R03067, EC 2.5.1.15). Catalysed by dihydropteroate synthase: BcrFT9_00077.
11) Dihydropteroate => Dihydrofolate. ATP + Dihydropteroate + L-Glutamate <=> ADP + Orthophosphate + Dihydrofolate (R02237, EC 6.3.2.12, 6.3.2.17). Catalysed by dihydrofolate synthase / folylpolyglutamate synthase: BcrFT9_03522.
12) Dihydrofolate <=> Tetrahydrofolate. Tetrahydrofolate + NAD+ <=> Dihydrofolate + NADH + H+ (R00936, EC 1.5.1.3). Catalysed by dihydrofolate reductase: BcrFT9_01783. Alternatively: Tetrahydrofolate + NADP+ <=> Dihydrofolate + NADPH + H+ (R00939, EC 1.5.1.3). Catalysed by dihydrofolate reductase: BcrFT9_01783.

Siroheme biosynthesis, glutamyl-tRNA => siroheme (module M00846, partly present):
1) L-Glutamyl-tRNA(Glu) => (S)-4-Amino-5-oxopentanoate. Reaction R04109 (BcrFT9_03530), as in step 2 of module M00121.
2) (S)-4-Amino-5-oxopentanoate => 5-Aminolevulinate. Reaction R02272 (BcrFT9_00488, BcrFT9_03526), as in step 3 of module M00121.
3) 5-Aminolevulinate => Porphobilinogen. Reaction R00036. No gene is listed for this step.
4) Porphobilinogen => Hydroxymethylbilane. Reaction R00084 (BcrFT9_03528), as in step 5 of module M00121.
5) Hydroxymethylbilane => Uroporphyrinogen III. Reaction R03165 (BcrFT9_03527), as in step 6 of module M00121.
6) Uroporphyrinogen III => Precorrin 2. 2 S-Adenosyl-L-methionine + Uroporphyrinogen III <=> 2 S-Adenosyl-L-homocysteine + Precorrin 2 (R03194, EC 2.1.1.107). Catalysed by uroporphyrin-III C-methyltransferase: BcrFT9_01209.
7) Precorrin 2 => Sirohydrochlorin. Precorrin 2 + NAD+ <=> Sirohydrochlorin + NADH + H+ (R03947, EC 1.3.1.76). Catalysed by precorrin-2 dehydrogenase: BcrFT9_01211.
8) Sirohydrochlorin => Siroheme. Siroheme + 2 H+ <=> Fe2+ + Sirohydrochlorin (R02864, EC 4.99.1.4). Catalysed by sirohydrochlorin ferrochelatase: BcrFT9_01210.

Heme biosynthesis, bacteria, glutamyl-tRNA => coproporphyrin III => heme (module M00926, partly present):
1) L-Glutamyl-tRNA(Glu) => (S)-4-Amino-5-oxopentanoate. Reaction R04109 (BcrFT9_03530), as in step 2 of module M00121.
2) (S)-4-Amino-5-oxopentanoate => 5-Aminolevulinate. Reaction R02272 (BcrFT9_00488, BcrFT9_03526), as in step 3 of module M00121.
3) 5-Aminolevulinate => Porphobilinogen. Reaction R00036. No gene is listed for this step.
4) Porphobilinogen => Hydroxymethylbilane. Reaction R00084 (BcrFT9_03528), as in step 5 of module M00121.
5) Hydroxymethylbilane => Uroporphyrinogen III. Reaction R03165 (BcrFT9_03527), as in step 6 of module M00121.
6) Uroporphyrinogen III => Coproporphyrinogen III. Reaction R03197 (BcrFT9_00923), as in step 7 of module M00121.
7) Coproporphyrinogen III => Coproporphyrin III. Coproporphyrinogen III + 3 Oxygen <=> Coproporphyrin III + 3 Hydrogen peroxide (R04178, EC 1.3.3.15). Catalysed by protoporphyrinogen/coproporphyrinogen III oxidase: BcrFT9_00925, BcrFT9_01922.
8) Coproporphyrin III => Fe-coproporphyrin III. Fe-coproporphyrin III + 2 H+ <=> Coproporphyrin III + Fe2+ (R11329, EC 4.99.1.9). Catalysed by protoporphyrin/coproporphyrin ferrochelatase: BcrFT9_00924.
9) Fe-coproporphyrin III => Heme. Reaction R11522. No gene is listed for this step.

Riboflavin biosynthesis, plants and bacteria, GTP => riboflavin/FMN/FAD (module M00125, partly present):
1) GTP => 2,5-Diamino-6-(5-phospho-D-ribosylamino)pyrimidin-4(3H)-one. GTP + 4 H2O <=> Formate + 2,5-Diamino-6-(5-phospho-D-ribosylamino)pyrimidin-4(3H)-one + 2 Orthophosphate (R00425, EC 3.5.4.25). Catalysed by 3,4-dihydroxy 2-butanone 4-phosphate synthase / GTP cyclohydrolase II: BcrFT9_03219.
2) 2,5-Diamino-6-(5-phospho-D-ribosylamino)pyrimidin-4(3H)-one => 5-Amino-6-(5'-phosphoribosylamino)uracil. Reaction R03459. No gene is listed for this step.
3) 5-Amino-6-(5'-phosphoribosylamino)uracil => 5-Amino-6-(5'-phospho-D-ribitylamino)uracil. Reaction R03458. No gene is listed for this step.
4) 5-Amino-6-(5'-phospho-D-ribitylamino)uracil => 5-Amino-6-(1-D-ribitylamino)uracil. Reaction R07280. No gene is listed for this step.
5) New starting compound: D-Ribulose 5-phosphate => L-3,4-Dihydroxybutan-2-one 4-phosphate. D-Ribulose 5-phosphate <=> L-3,4-Dihydroxybutan-2-one 4-phosphate + Formate (R07281, EC 4.1.99.12). Catalysed by 3,4-dihydroxy 2-butanone 4-phosphate synthase / GTP cyclohydrolase II: BcrFT9_03219.
6) 5-Amino-6-(1-D-ribitylamino)uracil + L-3,4-Dihydroxybutan-2-one 4-phosphate => 6,7-Dimethyl-8-(D-ribityl)lumazine. 5-Amino-6-(1-D-ribitylamino)uracil + L-3,4-Dihydroxybutan-2-one 4-phosphate <=> 6,7-Dimethyl-8-(D-ribityl)lumazine + 2 H2O + Orthophosphate (R04457, EC 2.5.1.78). Catalysed by 6,7-dimethyl-8-ribityllumazine synthase: BcrFT9_03220.
7) 6,7-Dimethyl-8-(D-ribityl)lumazine => Riboflavin. 2 6,7-Dimethyl-8-(D-ribityl)lumazine <=> Riboflavin + 5-Amino-6-(1-D-ribitylamino)uracil (R00066, EC 2.5.1.9). Catalysed by riboflavin synthase: BcrFT9_03218.
8) Riboflavin => FMN. ATP + Riboflavin <=> ADP + FMN (R00549, EC 2.7.1.26). Catalysed by riboflavin kinase / FMN adenylyltransferase: BcrFT9_02933.
9) FMN => FAD. ATP + FMN <=> Diphosphate + FAD (R00161, EC 2.7.7.2). Catalysed by riboflavin kinase / FMN adenylyltransferase: BcrFT9_02933.

NAD biosynthesis, tryptophan => quinolinate => NAD (module M00912, partly present):
1) L-Tryptophan => L-Formylkynurenine. L-Tryptophan + Oxygen <=> L-Formylkynurenine (R00678, EC 1.13.11.11). Catalysed by tryptophan 2,3-dioxygenase: BcrFT9_02167.
2) L-Formylkynurenine => L-Kynurenine. L-Formylkynurenine + H2O <=> Formate + L-Kynurenine (R01959, EC 3.5.1.9). Catalysed by arylformamidase: BcrFT9_02168.
3) L-Kynurenine => 3-Hydroxy-L-kynurenine. Reaction R01960. No gene is listed for this step.
4) 3-Hydroxy-L-kynurenine => 3-Hydroxyanthranilate. 3-Hydroxy-L-kynurenine + H2O <=> 3-Hydroxyanthranilate + L-Alanine (R02668, EC 3.7.1.3). Catalysed by kynureninase: BcrFT9_02169.
5) 3-Hydroxyanthranilate => 2-Amino-3-carboxymuconate semialdehyde. 3-Hydroxyanthranilate + Oxygen <=> 2-Amino-3-carboxymuconate semialdehyde (R02665, EC 1.13.11.6). Catalysed by 3-hydroxyanthranilate 3,4-dioxygenase: BcrFT9_01684.
6) 2-Amino-3-carboxymuconate semialdehyde => Quinolinate. Quinolinate + H2O <=> 2-Amino-3-carboxymuconate semialdehyde (R04293). Non-enzymatic.
7) Quinolinate => Nicotinate D-ribonucleotide. Nicotinate D-ribonucleotide + Diphosphate + CO2 <=> Quinolinate + 5-Phospho-alpha-D-ribose 1-diphosphate (R03348, EC 2.4.2.19). Catalysed by nicotinate-nucleotide pyrophosphorylase (carboxylating): BcrFT9_03489.
8) Nicotinate D-ribonucleotide => Deamino-NAD+. Reaction R03005. No gene is listed for this step.
9) Deamino-NAD+ => NAD+. ATP + Deamino-NAD+ + Ammonia <=> AMP + Diphosphate + NAD+ (R00189, EC 6.3.1.5). Catalysed by NAD+ synthase: BcrFT9_01631.

De novo pyrimidine biosynthesis, glutamine (+ PRPP) => UMP (module M00051, partly present):
1) L-Glutamine => Carbamoyl phosphate. 2 ATP + L-Glutamine + HCO3- + H2O <=> 2 ADP + Orthophosphate + L-Glutamate + Carbamoyl phosphate (R00575, EC 6.3.5.5). Catalysed by carbamoyl-phosphate synthase large subunit: BcrFT9_03009; carbamoyl-phosphate synthase small subunit: BcrFT9_03010.
2) Carbamoyl phosphate => N-Carbamoyl-L-aspartate. Carbamoyl phosphate + L-Aspartate <=> Orthophosphate + N-Carbamoyl-L-aspartate (R01397, EC 2.1.3.2). Catalysed by aspartate carbamoyltransferase catalytic subunit: BcrFT9_03011.
3) N-Carbamoyl-L-aspartate => (S)-Dihydroorotate. Reaction R01993. No gene is listed for this step.
4) (S)-Dihydroorotate => Orotate. (S)-Dihydroorotate + NAD+ <=> Orotate + H+ + NADH (R01869, EC 1.3.1.14). Catalysed by dihydroorotate dehydrogenase electron transfer subunit: BcrFT9_03008; dihydroorotate dehydrogenase (NAD+) catalytic subunit: BcrFT9_03007.
5) Orotate + 5-Phospho-alpha-D-ribose 1-diphosphate => Orotidine 5'-phosphate. Orotidine 5'-phosphate + Diphosphate <=> Orotate + 5-Phospho-alpha-D-ribose 1-diphosphate (R01870, EC 2.4.2.10). Catalysed by orotate phosphoribosyltransferase: BcrFT9_00583.
6) Orotidine 5'-phosphate => UMP. Orotidine 5'-phosphate <=> UMP + CO2 (R00965, EC 4.1.1.23). Catalysed by orotidine-5'-phosphate decarboxylase: BcrFT9_03006.

Menaquinone biosynthesis, chorismate (+ polyprenyl-PP) => menaquinol (module M00116, partly present):
1) Chorismate <=> Isochorismate. Reaction R01717. No gene is listed for this step.
2) Isochorismate => 2-Succinyl-5-enolpyruvyl-6-hydroxy-3-cyclohexene-1-carboxylate. Isochorismate + 2-Oxoglutarate <=> 2-Succinyl-5-enolpyruvyl-6-hydroxy-3-cyclohexene-1-carboxylate + CO2 (R08165, EC 2.2.1.9). Catalysed by 2-succinyl-5-enolpyruvyl-6-hydroxy-3-cyclohexene-1-carboxylate synthase: BcrFT9_03865.
3) 2-Succinyl-5-enolpyruvyl-6-hydroxy-3-cyclohexene-1-carboxylate => (1R,6R)-6-Hydroxy-2-succinylcyclohexa-2,4-diene-1-carboxylate. Reaction R08166. No gene is listed for this step.
4) (1R,6R)-6-Hydroxy-2-succinylcyclohexa-2,4-diene-1-carboxylate => 2-Succinylbenzoate. Reaction R04031. No gene is listed for this step.
5) 2-Succinylbenzoate => 2-Succinylbenzoyl-CoA. Reaction R04030. No gene is listed for this step.
6) 2-Succinylbenzoyl-CoA => 1,4-Dihydroxy-2-naphthoyl-CoA. 2-Succinylbenzoyl-CoA <=> 1,4-Dihydroxy-2-naphthoyl-CoA + H2O (R07263, EC 4.1.3.36). Catalysed by naphthoate synthase: BcrFT9_03864.
7) 1,4-Dihydroxy-2-naphthoyl-CoA => 1,4-Dihydroxy-2-naphthoate. 1,4-Dihydroxy-2-naphthoyl-CoA + H2O <=> 1,4-Dihydroxy-2-naphthoate + CoA (R07262, EC 3.1.2.28). Catalysed by 1,4-dihydroxy-2-naphthoyl-CoA hydrolase: BcrFT9_03924.
8) 1,4-Dihydroxy-2-naphthoate + all-trans-Polyprenyl diphosphate => Demethylmenaquinol. all-trans-Polyprenyl diphosphate + 1,4-Dihydroxy-2-naphthoate <=> Demethylmenaquinol + Diphosphate + CO2 (R10757, EC 2.5.1.74). Catalysed by 1,4-dihydroxy-2-naphthoate polyprenyltransferase: BcrFT9_03866.
9) Demethylmenaquinol => Menaquinol. Demethylmenaquinol + S-Adenosyl-L-methionine <=> Menaquinol + S-Adenosyl-L-homocysteine (R09736, EC 2.1.1.163). Catalysed by demethylmenaquinone methyltransferase / 2-methoxy-6-polyprenyl-1,4-benzoquinol methylase: BcrFT9_01288.

NAD biosynthesis, aspartate => quinolinate => NAD (module M00115, partly present):
1) L-Aspartate => Iminoaspartate. L-Aspartate + Oxygen <=> Iminoaspartate + Hydrogen peroxide (R00481, EC 1.4.3.16). Catalysed by L-aspartate oxidase: BcrFT9_03490.
2) Iminoaspartate => Quinolinate. Quinolinate + 2 H2O + Orthophosphate <=> Iminoaspartate + Glycerone phosphate (R04292, EC 2.5.1.72). Catalysed by quinolinate synthase: BcrFT9_03488.
3) Quinolinate => Nicotinate D-ribonucleotide. Reaction R03348 (BcrFT9_03489), as in step 7 of module M00912.
4) Nicotinate D-ribonucleotide => Deamino-NAD+. Reaction R03005. No gene is listed for this step.
5) Deamino-NAD+ => NAD+. Reaction R00189 (BcrFT9_01631), as in step 9 of module M00912.

Molybdenum cofactor biosynthesis, GTP => molybdenum cofactor (module M00880, partly present):
1) GTP => (8S)-3',8-Cyclo-7,8-dihydroguanosine 5'-triphosphate. GTP + S-Adenosyl-L-methionine + Reduced acceptor <=> (8S)-3',8-Cyclo-7,8-dihydroguanosine 5'-triphosphate + 5'-Deoxyadenosine + L-Methionine + Acceptor (R09394, EC 4.1.99.22). Catalysed by GTP 3',8-cyclase: BcrFT9_02722.
2) (8S)-3',8-Cyclo-7,8-dihydroguanosine 5'-triphosphate => Precursor Z. (8S)-3',8-Cyclo-7,8-dihydroguanosine 5'-triphosphate + H2O <=> Precursor Z + Diphosphate (R11372, EC 4.6.1.17). Catalysed by cyclic pyranopterin monophosphate synthase: BcrFT9_03752.
3) Precursor Z => Molybdopterin. Precursor Z + 2 Thiocarboxy-[sulfur-carrier protein] <=> Molybdopterin + 2 Sulfur-carrier protein (R09395, EC 2.8.1.12). Catalysed by molybdopterin synthase catalytic subunit: BcrFT9_02718, BcrFT9_03751.
4) Molybdopterin => Adenylated molybdopterin. Reaction R09726. No gene is listed for this step.
5) Adenylated molybdopterin => Molybdoenzyme molybdenum cofactor. Adenylated molybdopterin + Molybdate <=> Molybdoenzyme molybdenum cofactor + AMP + H2O (R09735, EC 2.10.1.1). Catalysed by molybdopterin molybdotransferase: BcrFT9_02719.

C1-unit interconversion, prokaryotes (module M00140, partly present):
1) Tetrahydrofolate => 5,10-Methylenetetrahydrofolate. Reaction R00945. No gene is listed for this step.
2) 5,10-Methylenetetrahydrofolate <=> 5,10-Methenyltetrahydrofolate. 5,10-Methylenetetrahydrofolate + NADP+ <=> 5,10-Methenyltetrahydrofolate + NADPH (R01220, EC 1.5.1.5). Catalysed by methylenetetrahydrofolate dehydrogenase (NADP+) / methenyltetrahydrofolate cyclohydrolase: BcrFT9_03281.
3) 5,10-Methenyltetrahydrofolate <=> 10-Formyltetrahydrofolate. 5,10-Methenyltetrahydrofolate + H2O <=> 10-Formyltetrahydrofolate + H+ (R01655, EC 3.5.4.9). Catalysed by methylenetetrahydrofolate dehydrogenase (NADP+) / methenyltetrahydrofolate cyclohydrolase: BcrFT9_03281.
4) 10-Formyltetrahydrofolate => Tetrahydrofolate. Tetrahydrofolate + Formate + ATP <=> ADP + Orthophosphate + 10-Formyltetrahydrofolate (R00943, EC 6.3.4.3). Catalysed by formate--tetrahydrofolate ligase: BcrFT9_01715.

Biotin biosynthesis, pimeloyl-ACP/CoA => biotin (module M00123, partly present):
1) Pimeloyl-[acyl-carrier protein] => 8-Amino-7-oxononanoate. Reaction R10124. No gene is listed for this step.
2) New starting compound: Pimeloyl-CoA => 8-Amino-7-oxononanoate. Reaction R03210. No gene is listed for this step.
3) 8-Amino-7-oxononanoate => 7,8-Diaminononanoate. S-Adenosyl-L-methionine + 8-Amino-7-oxononanoate <=> S-Adenosyl-4-methylthio-2-oxobutanoate + 7,8-Diaminononanoate (R03231, EC 2.6.1.62). Catalysed by adenosylmethionine---8-amino-7-oxononanoate aminotransferase: BcrFT9_03225.
4) 7,8-Diaminononanoate => Dethiobiotin. ATP + 7,8-Diaminononanoate + CO2 <=> ADP + Orthophosphate + Dethiobiotin (R03182, EC 6.3.3.3). Catalysed by dethiobiotin synthetase: BcrFT9_03224.
5) Dethiobiotin => Biotin. Dethiobiotin + Sulfur donor + 2 S-Adenosyl-L-methionine + 2 e- + 2 H+ <=> Biotin + 2 L-Methionine + 2 5'-Deoxyadenosine (R01078, EC 2.8.1.6). Catalysed by biotin synthase: BcrFT9_03222.

Further reactions:
* 2-Methoxy-6-all-trans-polyprenyl-1,4-benzoquinol => 5-Methoxy-2-methyl-3-(all-trans-polyprenyl)benzene-1,4-diol. S-Adenosyl-L-methionine + 2-Methoxy-6-all-trans-polyprenyl-1,4-benzoquinol <=> S-Adenosyl-L-homocysteine + 5-Methoxy-2-methyl-3-(all-trans-polyprenyl)benzene-1,4-diol (R09737, EC 2.1.1.201). Catalysed by demethylmenaquinone methyltransferase / 2-methoxy-6-polyprenyl-1,4-benzoquinol methylase: BcrFT9_01288.
* Cob(II)yrinate a,c diamide => Adenosyl cobyrinate a,c diamide. 2 ATP + 2 Cob(II)yrinate a,c diamide + [Reduced NADPH---hemoprotein reductase] <=> 2 Triphosphate + 2 Adenosyl cobyrinate a,c diamide + [Oxidized NADPH---hemoprotein reductase] (R12184, EC 2.5.1.17). Catalysed by cob(I)alamin adenosyltransferase: BcrFT9_01257.
* D-Glucose 1-phosphate => UDP-glucose. UTP + D-Glucose 1-phosphate <=> Diphosphate + UDP-glucose (R00289, EC 2.7.7.9). Catalysed by UTP--glucose-1-phosphate uridylyltransferase: BcrFT9_03927, BcrFT9_04225.
* UDP-glucose => UDP-glucuronate. UDP-glucose + H2O + 2 NAD+ <=> UDP-glucuronate + 2 NADH + 2 H+ (R00286, EC 1.1.1.22). Catalysed by UDPglucose 6-dehydrogenase: BcrFT9_04159, BcrFT9_04214.
* 2-Oxo-3-hydroxy-4-phosphobutanoate <=> O-Phospho-4-hydroxy-L-threonine. O-Phospho-4-hydroxy-L-threonine + 2-Oxoglutarate <=> 2-Oxo-3-hydroxy-4-phosphobutanoate + L-Glutamate (R05085, EC 2.6.1.52). Catalysed by phosphoserine aminotransferase: BcrFT9_02525.
* Thiamin monophosphate => Thiamine. Thiamin monophosphate + H2O <=> Thiamine + Orthophosphate (R02135, EC 3.1.3.1). Catalysed by alkaline phosphatase: BcrFT9_03419.
* Thiamine => Thiamin diphosphate. ATP + Thiamine <=> AMP + Thiamin diphosphate (R00619, EC 2.7.6.2). Catalysed by thiamine pyrophosphokinase: BcrFT9_02984.
* 3-Aminopropanal => beta-Alanine. 3-Aminopropanal + NAD+ + H2O <=> beta-Alanine + NADH + H+ (R00904, EC 1.2.1.3). Catalysed by aldehyde dehydrogenase (NAD+): BcrFT9_02222, BcrFT9_02713.
* 8-Amino-7-(carboxyamino)nonanoate => Dethiobiotin. 8-Amino-7-(carboxyamino)nonanoate + ATP <=> Dethiobiotin + ADP + Orthophosphate (R12934, EC 6.3.3.3). Catalysed by dethiobiotin synthetase: BcrFT9_03224.
* [Lipoyl-carrier protein E2]-N6-octanoyl-L-lysine => Enzyme N6-(dihydrolipoyl)lysine. [Lipoyl-carrier protein E2]-N6-octanoyl-L-lysine + [Fe-S] cluster scaffold protein carrying a [4Fe-4S]2+ cluster + 2 S-Adenosyl-L-methionine + 2 Reduced [2Fe-2S] ferredoxin + 8 H+ <=> Enzyme N6-(dihydrolipoyl)lysine + [Fe-S] cluster scaffold protein + 2 Hydrogen sulfide + 4 Fe2+ + 2 L-Methionine + 2 5'-Deoxyadenosine + 2 Oxidized [2Fe-2S] ferredoxin (R12423, EC 2.8.1.8). Catalysed by lipoyl synthase: BcrFT9_03966.
* D-Ribose 5-phosphate + D-Glyceraldehyde 3-phosphate + L-Glutamine => Pyridoxal phosphate. D-Ribose 5-phosphate + D-Glyceraldehyde 3-phosphate + L-Glutamine <=> Pyridoxal phosphate + L-Glutamate + 3 H2O + Orthophosphate (R10089, EC 4.3.3.6). Catalysed by pyridoxal 5'-phosphate synthase pdxS subunit: BcrFT9_00013; pyridoxal 5'-phosphate synthase pdxT subunit: BcrFT9_00014.
* 4-Amino-4-deoxychorismate => 4-Aminobenzoate. 4-Amino-4-deoxychorismate <=> 4-Aminobenzoate + Pyruvate (R05553, EC 4.1.3.38). Catalysed by 4-amino-4-deoxychorismate lyase: BcrFT9_00076.
* Phylloquinone => Phylloquinol. Phylloquinone + NADH + H+ <=> Phylloquinol + NAD+ (R03816, EC 1.6.5.2). Catalysed by NAD(P)H dehydrogenase (quinone): BcrFT9_02548.
* Heme => Heme O. Heme + H2O + trans,trans-Farnesyl diphosphate <=> Heme O + Diphosphate (R07411, EC 2.5.1.141). Catalysed by heme o synthase: BcrFT9_03059.
* Heme O => Heme A. Heme O + H2O + 2 Acceptor <=> Heme A + 2 Reduced acceptor (R07412, EC 1.17.99.9). Catalysed by heme a synthase: BcrFT9_03060.
* GTP => 7,8-Dihydroneopterin 3'-triphosphate. GTP + H2O <=> 7,8-Dihydroneopterin 3'-triphosphate + Formate (R00424, EC 3.5.4.16). Catalysed by GTP cyclohydrolase IA: BcrFT9_01286.
* 7,8-Dihydroneopterin 3'-triphosphate => 6-Pyruvoyltetrahydropterin. 7,8-Dihydroneopterin 3'-triphosphate <=> 6-Pyruvoyltetrahydropterin + Triphosphate (R04286, EC 4.2.3.12). Catalysed by 6-pyruvoyltetrahydropterin/6-carboxytetrahydropterin synthase: BcrFT9_01139.
* 4-Methyl-5-(2-phosphooxyethyl)thiazole + 4-Amino-5-hydroxymethyl-2-methylpyrimidine diphosphate => Thiamin monophosphate. 4-Amino-5-hydroxymethyl-2-methylpyrimidine diphosphate + 4-Methyl-5-(2-phosphooxyethyl)thiazole <=> Diphosphate + Thiamin monophosphate (R03223, EC 2.5.1.3). Catalysed by thiamine-phosphate pyrophosphorylase: BcrFT9_00411.
* Menaquinone => Menaquinol. Menaquinone + H+ + NADH <=> Menaquinol + NAD+ (R02964, EC 1.6.5.2). Catalysed by NAD(P)H dehydrogenase (quinone): BcrFT9_02548.
* NAD+ => NADP+. ATP + NAD+ <=> ADP + NADP+ (R00104, EC 2.7.1.23). Catalysed by NAD+ kinase: BcrFT9_01034, BcrFT9_03681.
* Dihydrofolate <=> Folate. Dihydrofolate + NAD+ <=> Folate + NADH + H+ (R02235, EC 1.5.1.3). Catalysed by dihydrofolate reductase: BcrFT9_01783.
* Folate => Tetrahydrofolate. Tetrahydrofolate + 2 NAD+ <=> Folate + 2 NADH + 2 H+ (R00937, EC 1.5.1.3). Catalysed by dihydrofolate reductase: BcrFT9_01783.
* Tetrahydrofolate <=> THF-L-glutamate. ATP + Tetrahydrofolate + L-Glutamate <=> ADP + Orthophosphate + THF-L-glutamate (R00942, EC 6.3.2.17). Catalysed by dihydrofolate synthase / folylpolyglutamate synthase: BcrFT9_03522.
* Folate => Tetrahydrofolate. Tetrahydrofolate + 2 NADP+ <=> Folate + 2 NADPH + 2 H+ (R00940, EC 1.5.1.3). Catalysed by dihydrofolate reductase: BcrFT9_01783.
* Dihydrofolate <=> Folate. Dihydrofolate + NADP+ <=> Folate + NADPH + H+ (R02236, EC 1.5.1.3). Catalysed by dihydrofolate reductase: BcrFT9_01783.
* UDP-glucuronate <=> UDP-D-galacturonate (R01385, EC 5.1.3.6). Catalysed by UDP-glucuronate 4-epimerase: BcrFT9_04213.
* 4-Amino-5-hydroxymethyl-2-methylpyrimidine => 4-Amino-2-methyl-5-(phosphooxymethyl)pyrimidine. ATP + 4-Amino-5-hydroxymethyl-2-methylpyrimidine <=> ADP + 4-Amino-2-methyl-5-(phosphooxymethyl)pyrimidine (R03471, EC 2.7.1.49). Catalysed by hydroxymethylpyrimidine/phosphomethylpyrimidine kinase: BcrFT9_00683.
* 5-(2-Hydroxyethyl)-4-methylthiazole => 4-Methyl-5-(2-phosphooxyethyl)thiazole. ATP + 5-(2-Hydroxyethyl)-4-methylthiazole <=> ADP + 4-Methyl-5-(2-phosphooxyethyl)thiazole (R04448, EC 2.7.1.50). Catalysed by hydroxyethylthiazole kinase: BcrFT9_00410.
* Enzyme N6-(dihydrolipoyl)lysine <=> Enzyme N6-(lipoyl)lysine. Enzyme N6-(dihydrolipoyl)lysine + NAD+ <=> Enzyme N6-(lipoyl)lysine + NADH + H+ (R07618, EC 1.8.1.4). Catalysed by dihydrolipoyl dehydrogenase: BcrFT9_02182, BcrFT9_03083, BcrFT9_03263.
* Pyridoxal <=> Pyridoxal phosphate. ATP + Pyridoxal <=> ADP + Pyridoxal phosphate (R00174, EC 2.7.1.35). Catalysed by pyridoxine kinase: BcrFT9_04346.
* L-Methionine => S-Adenosyl-L-methionine. Orthophosphate + Diphosphate + S-Adenosyl-L-methionine <=> ATP + L-Methionine + H2O (R00177, EC 2.5.1.6). Catalysed by S-adenosylmethionine synthetase: BcrFT9_00347, BcrFT9_03790.
* Nicotinate => Nicotinate D-ribonucleotide. Nicotinate D-ribonucleotide + Diphosphate + ADP + Orthophosphate <=> Nicotinate + 5-Phospho-alpha-D-ribose 1-diphosphate + ATP + H2O + H+ (R01724, EC 6.3.4.21). Catalysed by nicotinate phosphoribosyltransferase: BcrFT9_00562, BcrFT9_03723.
* Cob(I)alamin => Cobamide coenzyme. ATP + Cob(I)alamin <=> Triphosphate + Cobamide coenzyme (R01492, EC 2.5.1.17). Catalysed by cob(I)alamin adenosyltransferase: BcrFT9_01257.
* Pyridoxine <=> Pyridoxine phosphate. ATP + Pyridoxine <=> ADP + Pyridoxine phosphate (R01909, EC 2.7.1.35). Catalysed by pyridoxine kinase: BcrFT9_04346.
* 3-(4-Hydroxyphenyl)pyruvate => Homogentisate. 3-(4-Hydroxyphenyl)pyruvate + Oxygen <=> Homogentisate + CO2 (R02521, EC 1.13.11.27). Catalysed by 4-hydroxyphenylpyruvate dioxygenase: BcrFT9_00235.
* L-Cysteine => [Enzyme]-S-sulfanylcysteine. [Enzyme]-cysteine + L-Cysteine <=> [Enzyme]-S-sulfanylcysteine + L-Alanine (R07460, EC 2.8.1.7). Catalysed by cysteine desulfurase: BcrFT9_03461, BcrFT9_03685.
* Octanoic acid => [Lipoyl-carrier protein E2]-N6-octanoyl-L-lysine. ATP + Octanoic acid + Lipoyl-carrier protein E2 <=> [Lipoyl-carrier protein E2]-N6-octanoyl-L-lysine + AMP + Diphosphate (R12429, EC 6.3.1.20). Catalysed by lipoate---protein ligase: BcrFT9_00940.
* 7,8-Dihydrobiopterin => Tetrahydrobiopterin. Tetrahydrobiopterin + NADP+ <=> 7,8-Dihydrobiopterin + NADPH + H+ (R11765, EC 1.5.1.3). Catalysed by dihydrofolate reductase: BcrFT9_01783.
* THF-polyglutamate <=> THF-polyglutamate. ATP + THF-polyglutamate(n) + L-Glutamate <=> ADP + Orthophosphate + THF-polyglutamate(n+1) (R04241, EC 6.3.2.17). Catalysed by dihydrofolate synthase / folylpolyglutamate synthase: BcrFT9_03522.

Modules complete in this genome:
* Adenine ribonucleotide biosynthesis, IMP => ADP,ATP (M00049)
* Pyrimidine ribonucleotide biosynthesis, UMP => UDP/UTP,CDP/CTP (M00052)
* Pantothenate biosynthesis, valine/L-aspartate => pantothenate (M00119)
* Coenzyme A biosynthesis, pantothenate => CoA (M00120)
* Lipoic acid biosynthesis, animals and bacteria, octanoyl-ACP => dihydrolipoyl-H => dihydrolipoyl-E2 (M00883)
* Pyridoxal phosphate biosynthesis, R5P + glyceraldehyde-3P + glutamine => pyridoxal-P (M00916)
